oleate biosynthesis III (cyanobacteria) in an organism or community that the file does not name
Subsystem of GCA_002925905.1 (dienerlab/2026_strain_course), a genome-scale metabolic model of an organism or community that the file does not name. It holds 34 reactions and 4 genes.

1. Acyl-CoA:2-acyl-sn-glycerol-3-phosphate O-acyltransferase, EC 2.3.1.51
   Acyl-CoA + 2-Acyl-sn-glycerol 3-phosphate => H+ + CoA + 1,2-diacyl-sn-glycerol 3-phosphate  (cytosol)
   Genes: PRDB01000001_1_270 or PRDB01000004_1_74
   KEGG R02242; MetaNetX MNXR107401

2. Acyl-CoA:sn-glycerol-3-phosphate 2-O-acyltransferase, EC 2.3.1.15
   Glycerol-3-phosphate + Acyl-CoA => CoA + 2-Acyl-sn-glycerol 3-phosphate  (cytosol)
   Genes: PRDB01000001_1_537 or PRDB01000004_1_106
   KEGG R06872; MetaNetX MNXR110603

3. 1-tetradecanoyl-sn-glycerol 3-phosphate O-acyltransferase (n-C12:0), EC 2.3.1.51
   H+ + Dodecanoyl-ACP + 1-dodecanoyl-sn-glycerol 3-phosphate => ACP + 1,2-didodecanoyl-sn-glycerol 3-phosphate  (cytosol)
   Genes: PRDB01000001_1_270 or PRDB01000004_1_74

4. 1-tetradecanoyl-sn-glycerol 3-phosphate O-acyltransferase (n-C14:0), EC 2.3.1.51
   H+ + Myristoyl-ACP + 1-tetradecanoyl-sn-glycerol 3-phosphate <=> ACP + 1,2-ditetradecanoyl-sn-glycerol 3-phosphate  (cytosol)
   Genes: PRDB01000001_1_270 or PRDB01000004_1_74
   MetaNetX MNXR120588

5. glycerol-3-phosphate acyltransferase (C14:0), EC 2.3.1.15
   Glycerol-3-phosphate + Myristoyl-ACP <=> ACP + 1-tetradecanoyl-sn-glycerol 3-phosphate  (cytosol)
   Genes: PRDB01000001_1_537 or PRDB01000004_1_106
   MetaNetX MNXR120583

6. myristoyl-1-acylglycerol-3-phosphate O-acyltransferase, EC 2.3.1.51
   H+ + Myristoyl-CoA + 1-tetradecanoyl-sn-glycerol 3-phosphate => CoA + 1,2-ditetradecanoyl-sn-glycerol 3-phosphate  (cytosol)
   Genes: PRDB01000001_1_270 or PRDB01000004_1_74
   MetaNetX MNXR120587

7. 1-tetradec-7-enoyl-sn-glycerol 3-phosphate O-acyltransferase (n-C14:1), EC 2.3.1.51
   Tetradecenoyl-ACP + 1-tetradec-7-enoyl-sn-glycerol 3-phosphate => ACP + 1,2-ditetradec-7-enoyl-sn-glycerol 3-phosphate  (cytosol)
   Genes: PRDB01000001_1_270 or PRDB01000004_1_74

8. 1-hexadecanoyl-sn-glycerol 3-phosphate O-acyltransferase (n-C16:0), EC 2.3.1.51
   Palmitoyl-ACP + 1-hexadecanoyl-sn-glycerol 3-phosphate => ACP + 1,2-dihexadecanoyl-sn-glycerol 3-phosphate  (cytosol)
   Genes: PRDB01000001_1_270 or PRDB01000004_1_74

9. 1-hexadec-7-enoyl-sn-glycerol 3-phosphate O-acyltransferase (n-C16:1), EC 2.3.1.51
   Hexadecenoyl-ACP + 1-hexadec-9-enoyl-sn-glycerol 3-phosphate => ACP + 1,2-dihexadec-9-enoyl-sn-glycerol 3-phosphate  (cytosol)
   Genes: PRDB01000001_1_270 or PRDB01000004_1_74

10. 1-octadecanoyl-sn-glycerol 3-phosphate O-acyltransferase (n-C18:0), EC 2.3.1.51
   H+ + Octadecanoyl-ACP + 1-octadecanoyl-sn-glycerol 3-phosphate => ACP + 1,2-dioctadecanoyl-sn-glycerol 3-phosphate  (cytosol)
   Genes: PRDB01000001_1_270 or PRDB01000004_1_74

11. 1-octadec-7-enoyl-sn-glycerol 3-phosphate O-acyltransferase (n-C18:1), EC 2.3.1.51
   Octadecenoyl-ACP + 1-octadec-11-enoyl-sn-glycerol 3-phosphate => ACP + 1,2-dioctadec-11-enoyl-sn-glycerol 3-phosphate  (cytosol)
   Genes: PRDB01000001_1_270 or PRDB01000004_1_74

12. glycerol-3-phosphate acyltransferase (C12:0), EC 2.3.1.15
   Glycerol-3-phosphate + Dodecanoyl-ACP => ACP + 1-dodecanoyl-sn-glycerol 3-phosphate  (cytosol)
   Genes: PRDB01000001_1_537 or PRDB01000004_1_106

13. glycerol-3-phosphate acyltransferase (C14:1), EC 2.3.1.15
   H+ + Glycerol-3-phosphate + Tetradecenoyl-ACP => ACP + 1-tetradec-7-enoyl-sn-glycerol 3-phosphate  (cytosol)
   Genes: PRDB01000001_1_537 or PRDB01000004_1_106

14. glycerol-3-phosphate acyltransferase (C16:0), EC 2.3.1.15
   H+ + Glycerol-3-phosphate + Palmitoyl-ACP => ACP + 1-hexadecanoyl-sn-glycerol 3-phosphate  (cytosol)
   Genes: PRDB01000001_1_537 or PRDB01000004_1_106

15. glycerol-3-phosphate: acyl-coa acyltransferase (16:0), EC 2.3.1.15
   CoA + 1-hexadecanoyl-sn-glycerol 3-phosphate => H+ + Glycerol-3-phosphate + Palmitoyl-CoA  (cytosol)
   Genes: PRDB01000001_1_537 or PRDB01000004_1_106

16. glycerol-3-phosphate acyltransferase (C16:1), EC 2.3.1.15
   H+ + Glycerol-3-phosphate + Hexadecenoyl-ACP => ACP + 1-hexadec-9-enoyl-sn-glycerol 3-phosphate  (cytosol)
   Genes: PRDB01000001_1_537 or PRDB01000004_1_106

17. glycerol-3-phosphate acyltransferase (C18:0), EC 2.3.1.15
   Glycerol-3-phosphate + Octadecanoyl-ACP => ACP + 1-octadecanoyl-sn-glycerol 3-phosphate  (cytosol)
   Genes: PRDB01000001_1_537 or PRDB01000004_1_106

18. stearoyl-1-acylglycerol-3-phosphate O-acyltransferase, EC 2.3.1.51
   H+ + strcoa + 1-octadecanoyl-sn-glycerol 3-phosphate => CoA + 1,2-dioctadecanoyl-sn-glycerol 3-phosphate  (cytosol)
   Genes: PRDB01000001_1_270 or PRDB01000004_1_74

19. glycerol-3-phosphate acyltransferase (C18:1), EC 2.3.1.15
   H+ + Glycerol-3-phosphate + Octadecenoyl-ACP => ACP + 1-octadec-11-enoyl-sn-glycerol 3-phosphate  (cytosol)
   Genes: PRDB01000001_1_537 or PRDB01000004_1_106

20. myristoyl-glycerol-3-phosphate O-acyltransferase, EC 2.3.1.15
   Glycerol-3-phosphate + Myristoyl-CoA => CoA + 1-tetradecanoyl-sn-glycerol 3-phosphate  (cytosol)
   Genes: PRDB01000001_1_537 or PRDB01000004_1_106

21. acyl-CoA:sn-glycerol-3-phosphate 1-O-acyltransferase, EC 2.3.1.15
   Glycerol-3-phosphate + strcoa => CoA + 1-octadecanoyl-sn-glycerol 3-phosphate  (cytosol)
   Genes: PRDB01000001_1_537 or PRDB01000004_1_106

22. isoheptadecanoyl-glycerol-3-phosphate O-acyltransferase, EC 2.3.1.15
   Glycerol-3-phosphate + fa11coa => CoA + 1-isoheptadecanoyl-sn-glycerol 3-phosphate  (cytosol)
   Genes: PRDB01000001_1_537 or PRDB01000004_1_106

23. isoheptadecanoyl-1-acylglycerol-3-phosphate O-acyltransferase, EC 2.3.1.51
   fa11coa + 1-isoheptadecanoyl-sn-glycerol 3-phosphate => H+ + CoA + 1,2-diisoheptadecanoyl-sn-glycerol 3-phosphate  (cytosol)
   Genes: PRDB01000001_1_270 or PRDB01000004_1_74

24. anteisoheptadecanoyl-glycerol-3-phosphate O-acyltransferase, EC 2.3.1.15
   Glycerol-3-phosphate + fa12coa => CoA + 1-anteisoheptadecanoyl-sn-glycerol 3-phosphate  (cytosol)
   Genes: PRDB01000001_1_537 or PRDB01000004_1_106

25. anteisoheptadecanoyl-1-acylglycerol-3-phosphate O-acyltransferase, EC 2.3.1.51
   fa12coa + 1-anteisoheptadecanoyl-sn-glycerol 3-phosphate => H+ + CoA + 1,2-dianteisoheptadecanoyl-sn-glycerol 3-phosphate  (cytosol)
   Genes: PRDB01000001_1_270 or PRDB01000004_1_74

26. isotetradecanoyl-glycerol-3-phosphate O-acyltransferase, EC 2.3.1.15
   Glycerol-3-phosphate + fa1coa => CoA + 1-isotetradecanoyl-sn-glycerol 3-phosphate  (cytosol)
   Genes: PRDB01000001_1_537 or PRDB01000004_1_106

27. isotetradecanoyl-1-acylglycerol-3-phosphate O-acyltransferase, EC 2.3.1.51
   fa1coa + 1-isotetradecanoyl-sn-glycerol 3-phosphate => H+ + CoA + 1,2-diisotetradecanoyl-sn-glycerol 3-phosphate  (cytosol)
   Genes: PRDB01000001_1_270 or PRDB01000004_1_74

28. isopentadecanoyl-glycerol-3-phosphate O-acyltransferase, EC 2.3.1.15
   Glycerol-3-phosphate + fa3coa => CoA + 1-isopentadecanoyl-sn-glycerol 3-phosphate  (cytosol)
   Genes: PRDB01000001_1_537 or PRDB01000004_1_106

29. isopentadecanoyl-1-acylglycerol-3-phosphate O-acyltransferase, EC 2.3.1.51
   fa3coa + 1-isopentadecanoyl-sn-glycerol 3-phosphate => H+ + CoA + 1,2-diisopentadecanoyl-sn-glycerol 3-phosphate  (cytosol)
   Genes: PRDB01000001_1_270 or PRDB01000004_1_74

30. anteisopentadecanoyl-glycerol-3-phosphate O-acyltransferase, EC 2.3.1.15
   Glycerol-3-phosphate + fa4coa => CoA + 1-anteisopentadecanoyl-sn-glycerol 3-phosphate  (cytosol)
   Genes: PRDB01000001_1_537 or PRDB01000004_1_106

31. anteisopentadecanoyl-1-acylglycerol-3-phosphate O-acyltransferase, EC 2.3.1.51
   fa4coa + 1-anteisopentadecanoyl-sn-glycerol 3-phosphate => H+ + CoA + 1,2-dianteisopentadecanoyl-sn-glycerol 3-phosphate  (cytosol)
   Genes: PRDB01000001_1_270 or PRDB01000004_1_74

32. isohexadecanoyl-glycerol-3-phosphate O-acyltransferase, EC 2.3.1.15
   Glycerol-3-phosphate + fa6coa => CoA + 1-isohexadecanoyl-sn-glycerol 3-phosphate  (cytosol)
   Genes: PRDB01000001_1_537 or PRDB01000004_1_106

33. isohexadecanoyl-1-acylglycerol-3-phosphate O-acyltransferase, EC 2.3.1.51
   fa6coa + 1-isohexadecanoyl-sn-glycerol 3-phosphate => H+ + CoA + 1,2-diisohexadecanoyl-sn-glycerol 3-phosphate  (cytosol)
   Genes: PRDB01000001_1_270 or PRDB01000004_1_74

34. palmitoyl-1-acylglycerol-3-phosphate O-acyltransferase, EC 2.3.1.51
   Palmitoyl-CoA + 1-hexadecanoyl-sn-glycerol 3-phosphate => CoA + 1,2-dihexadecanoyl-sn-glycerol 3-phosphate  (cytosol)
   Genes: PRDB01000001_1_270 or PRDB01000004_1_74